One subsystem of AGORA2 Campylobacter coli 1957, a genome-scale metabolic model of Campylobacter coli 1957, version 2.01: 6 reactions and 9 genes.

reaction | equation | compartment | EC | gene rule | PMID
3, 4-Dihydroxyphenylethyleneglycol:NAD+ Oxidoreductase | 3,4-Dihydroxymandelaldehyde + H+ + NADH <-> 3,4-Dihydroxyphenylethyleneglycol + NAD+ | cytosol | 1.1.1.1 | CCO65_RS02050 or WP_002811475.1 | -
Arogenate dehydrogenase (NAD+) | L-Arogenate + NAD+ <-> CO2 + NADH + L-tyrosine | cytosol | 1.3.1.43 | 887297.3.577_24.peg | -
2-iminoacetate synthase | S-Adenosyl-L-methionine + NADPH + L-tyrosine <-> 5-Deoxyadenosine + H+ + Iminoglycine + L-methionine + NADP+ + p-Cresol | cytosol | - | 887297.3.1344.peg | -
Tyrosine Transaminase | 2-Oxoglutarate + L-tyrosine <-> 3-(4-hydroxyphenyl)pyruvate + L-glutamate | cytosol | 2.6.1.1, 2.6.1.5, 2.6.1.57, 2.6.1.9 | 887297.3.1507_21.peg or 887297.3.498_17_20.peg or 887297.3.498_17_20.peg or 887297.3.845_21.peg | -
prephenate dehydrogenase | NAD+ + Prephenate -> 3-(4-hydroxyphenyl)pyruvate + CO2 + NADH | cytosol | 1.3.1.12 | 887297.3.577_24.peg | -
PrephenateNADP+ oxidoreductase(decarboxylating) | NADP+ + Prephenate -> 3-(4-hydroxyphenyl)pyruvate + CO2 + NADPH | cytosol | 1.3.1.13 | CCO65_RS06220 or WP_002780118.1 | -

Genes: 887297.3.1344.peg, CCO65_RS02050, WP_002811475.1, 887297.3.577_24.peg, CCO65_RS06220, WP_002780118.1, 887297.3.1507_21.peg, 887297.3.498_17_20.peg, 887297.3.845_21.peg

Subsystem: Tyrosine metabolism